A KEGG organism pathway
Organism: Haloarcula salina MBLA0135
Projected from a reference pathway through KEGG orthologs, so not all of it need apply to this organism.
Only part of this genome's gene assignments is listed here.

Reactions
- (R)-Mevalonate <=> (R)-5-Phosphomevalonate. ATP + (R)-Mevalonate <=> ADP + (R)-5-Phosphomevalonate (R02245, EC 2.7.1.36). Catalysed by mevalonate kinase: mvk (ACOZ4I_05750).
- 3-(Imidazol-4-yl)-2-oxopropyl phosphate <=> L-Histidinol phosphate. L-Histidinol phosphate + 2-Oxoglutarate <=> 3-(Imidazol-4-yl)-2-oxopropyl phosphate + L-Glutamate (R03243, EC 2.6.1.9). Catalysed by histidinol-phosphate aminotransferase: hisC (ACOZ4I_06410).
- L-Glutamyl-tRNA(Glu) <=> (S)-4-Amino-5-oxopentanoate. L-Glutamyl-tRNA(Glu) + NADPH + H+ <=> (S)-4-Amino-5-oxopentanoate + tRNA(Glu) + NADP+ (R04109, EC 1.2.1.70). Catalysed by glutamyl-tRNA reductase: hemA (ACOZ4I_11450).
- Glycine <=> Ammonia. Glycine + Tetrahydrofolate + NAD+ <=> 5,10-Methylenetetrahydrofolate + Ammonia + CO2 + NADH + H+ (R01221, EC 1.4.1.27). Catalysed by dihydrolipoyl dehydrogenase: lpdA (ACOZ4I_01015).
- (2S,4S)-4-Hydroxy-2,3,4,5-tetrahydrodipicolinate <=> 2,3,4,5-Tetrahydrodipicolinate. 2,3,4,5-Tetrahydrodipicolinate + NAD+ + H2O <=> (2S,4S)-4-Hydroxy-2,3,4,5-tetrahydrodipicolinate + NADH + H+ (R04198, EC 1.17.1.8). Catalysed by 4-hydroxy-tetrahydrodipicolinate reductase: dapB (ACOZ4I_03655).
- (2S,4S)-4-Hydroxy-2,3,4,5-tetrahydrodipicolinate <=> 2,3,4,5-Tetrahydrodipicolinate. 2,3,4,5-Tetrahydrodipicolinate + NADP+ + H2O <=> (2S,4S)-4-Hydroxy-2,3,4,5-tetrahydrodipicolinate + NADPH + H+ (R04199, EC 1.17.1.8). Catalysed by 4-hydroxy-tetrahydrodipicolinate reductase: dapB.
- L-Aspartate <=> beta-Alanine. L-Aspartate <=> beta-Alanine + CO2 (R00489, EC 4.1.1.11). Catalysed by tyrosine decarboxylase / aspartate 1-decarboxylase: mfnA (ACOZ4I_12355).
- Phenylpyruvate <=> L-Phenylalanine. L-Phenylalanine + 2-Oxoglutarate <=> Phenylpyruvate + L-Glutamate (R00694, EC 2.6.1.9). Catalysed by histidinol-phosphate aminotransferase: hisC.
- Pyruvate <=> Phosphoenolpyruvate. ATP + Pyruvate <=> ADP + Phosphoenolpyruvate (R00200, EC 2.7.1.40). Catalysed by pyruvate kinase: pyk (ACOZ4I_07115).
- Pyruvate <=> Acetyl-CoA. Pyruvate + CoA + NAD+ <=> Acetyl-CoA + CO2 + NADH + H+ (R00209, EC 1.2.1.104). Catalysed by dihydrolipoyl dehydrogenase: lpdA.
- L-Tyrosine <=> 3-(4-Hydroxyphenyl)pyruvate. L-Tyrosine + 2-Oxoglutarate <=> 3-(4-Hydroxyphenyl)pyruvate + L-Glutamate (R00734, EC 2.6.1.9). Catalysed by histidinol-phosphate aminotransferase: hisC.
- L-Tyrosine <=> Tyramine. L-Tyrosine <=> Tyramine + CO2 (R00736, EC 4.1.1.25). Catalysed by tyrosine decarboxylase / aspartate 1-decarboxylase: mfnA.
- 2-Oxoglutarate <=> Succinyl-CoA. 2-Oxoglutarate + CoA + NAD+ <=> Succinyl-CoA + CO2 + NADH + H+ (R08549, EC 1.2.1.105). Catalysed by dihydrolipoyl dehydrogenase: lpdA.
- L-Serine <=> O-Phospho-L-serine. O-Phospho-L-serine + H2O <=> L-Serine + Orthophosphate (R00582, EC 3.1.3.3). Catalysed by phosphoserine phosphatase: serB (ACOZ4I_16970).
- ATP + Glycerol <=> ADP + sn-Glycerol 3-phosphate (R00847, EC 2.7.1.30). Catalysed by glycerol kinase: glpK (ACOZ4I_07135).
- D-Glyceraldehyde 3-phosphate <=> Glycerone phosphate (R01015, EC 5.3.1.1). Catalysed by triosephosphate isomerase (TIM): tpiA (ACOZ4I_06435).
- 2-Oxoadipate <=> Glutaryl-CoA. 2-Oxoadipate + CoA + NAD+ <=> Glutaryl-CoA + CO2 + NADH + H+ (R01933, EC 1.2.1.-). Catalysed by dihydrolipoyl dehydrogenase: lpdA.
- 6-Phospho-D-gluconate <=> D-Ribulose 5-phosphate. 6-Phospho-D-gluconate + NADP+ <=> D-Ribulose 5-phosphate + CO2 + NADPH + H+ (R01528, EC 1.1.1.44). Catalysed by 6-phosphogluconate dehydrogenase: gnd (ACOZ4I_14660).
- 6-Phospho-D-gluconate <=> D-Ribulose 5-phosphate. 6-Phospho-D-gluconate + NAD+ <=> D-Ribulose 5-phosphate + CO2 + NADH + H+ (R10221, EC 1.1.1.343). Catalysed by 6-phosphogluconate dehydrogenase: gnd.
- Starch <=> D-Glucose 1-phosphate. Starch + Orthophosphate <=> Amylose + D-Glucose 1-phosphate (R02111, EC 2.4.1.1). Catalysed by 4-alpha-glucanotransferase: malQ (ACOZ4I_13515).
- Succinate <=> Succinyl-CoA. ATP + Succinate + CoA <=> ADP + Orthophosphate + Succinyl-CoA (R00405, EC 6.2.1.5). Catalysed by succinyl-CoA synthetase alpha subunit: sucD (ACOZ4I_06175); succinyl-CoA synthetase beta subunit: sucC (ACOZ4I_06170).
- Xanthosine 5'-phosphate <=> Xanthosine. Xanthosine 5'-phosphate + H2O <=> Xanthosine + Orthophosphate (R02719, EC 3.1.3.5). Catalysed by 5'/3'-nucleotidase: surE (ACOZ4I_06335).
- 5'-Phosphoribosyl-N-formylglycinamide <=> 2-(Formamido)-N1-(5'-phosphoribosyl)acetamidine. ATP + 5'-Phosphoribosyl-N-formylglycinamide + L-Glutamine + H2O <=> ADP + Orthophosphate + 2-(Formamido)-N1-(5'-phosphoribosyl)acetamidine + L-Glutamate (R04463, EC 6.3.5.3). Catalysed by phosphoribosylformylglycinamidine synthase subunit PurL: purL (ACOZ4I_10555).
- 2-(Formamido)-N1-(5'-phosphoribosyl)acetamidine <=> Aminoimidazole ribotide. ATP + 2-(Formamido)-N1-(5'-phosphoribosyl)acetamidine <=> ADP + Orthophosphate + Aminoimidazole ribotide (R04208, EC 6.3.3.1). Catalysed by phosphoribosylformylglycinamidine cyclo-ligase: purM (ACOZ4I_06040).
- Enzyme N6-(dihydrolipoyl)lysine + NAD+ <=> Enzyme N6-(lipoyl)lysine + NADH + H+ (R07618, EC 1.8.1.4). Catalysed by dihydrolipoyl dehydrogenase: lpdA.

Name of this pathway: Biosynthesis of secondary metabolites - Haloarcula salina MBLA0135
KEGG pathway hsaa01110
Class: Pathway map

Modules complete in this genome
- C5 isoprenoid biosynthesis, mevalonate pathway, archaea (M00849)
